Alanine, aspartate and glutamate metabolism in Bifidobacterium thermophilum RBL67
Subsystem of KBase model GCF_000347695.1, a genome-scale metabolic model of Bifidobacterium thermophilum RBL67. It holds 13 reactions and 19 genes.
The model file names no subsystems; reactions are grouped by the subsystem or pathway that their identifiers have in BiGG, VMH, KEGG or MetaCyc, so a group may be only a fragment of its pathway.

reaction | equation | compartment | EC | gene rule | PMID
rxn00262_c0: L-Aspartic acid:oxygen oxidoreductase (deaminating) | H2O + O2 + L-Aspartate => NH3 + H2O2 + Oxaloacetate | cytosol | 1.4.3.16, 1.4.3.2 | D805_RS06020 | -
rxn00260_c0: L-Aspartate:2-oxoglutarate aminotransferase | 2-Oxoglutarate + L-Aspartate <=> L-Glutamate + Oxaloacetate | cytosol | 2.6.1.1 | D805_RS06060 and D805_RS07110 and D805_RS08725 and D805_RS04890 and D805_RS02335 and D805_RS00320 | -
rxn00555_c0: L-glutamine:D-fructose-6-phosphate isomerase (deaminating) | L-Glutamine + D-fructose-6-phosphate <=> L-Glutamate + D-Glucosamine phosphate | cytosol | 2.6.1.16 | D805_RS05735 | -
rxn01204_c0: 4-Aminobutanoate:2-oxoglutarate aminotransferase | 2-Oxoglutarate + GABA <=> L-Glutamate + 4-Oxobutanoate | cytosol | 2.6.1.19 | D805_RS02120 | -
rxn00187_c0: L-Glutamate:ammonia ligase (ADP-forming) | ATP + NH3 + L-Glutamate => ADP + Phosphate + L-Glutamine + H+ | cytosol | 6.3.1.2 | D805_RS02640 and D805_RS08345 | -
rxn00189_c0: L-Glutamine amidohydrolase | H2O + L-Glutamine => NH3 + L-Glutamate | cytosol | 3.5.1.2, 3.5.1.38, 6.3.5.4 | D805_RS03415 | -
rxn00184_c0: L-Glutamate:NADP+ oxidoreductase (deaminating) | H2O + NADP + L-Glutamate <=> NADPH + NH3 + 2-Oxoglutarate + H+ | cytosol | 1.4.1.3, 1.4.1.4 | D805_RS00050 | -
rxn00085_c0: L-Glutamate:NADP+ oxidoreductase (transaminating) | NADP + 2 L-Glutamate <=> NADPH + 2-Oxoglutarate + L-Glutamine + H+ | cytosol | 1.4.1.13 | D805_RS04535 and D805_RS04530 | -
rxn00272_c0: L-Alanine:glyoxylate aminotransferase | L-Alanine + Glyoxalate <=> Pyruvate + Glycine | cytosol | 2.6.1.44 | D805_RS04075 | -
rxn01434_c0: L-Citrulline:L-aspartate ligase (AMP-forming) | ATP + L-Aspartate + Citrulline <=> PPi + AMP + 2 H+ + L-Argininosuccinate | cytosol | 6.3.4.5 | D805_RS08245 | -
rxn00802_c0: 2-(Nomega-L-arginino)succinate arginine-lyase (fumarate-forming) | L-Argininosuccinate <=> L-Arginine + Fumarate | cytosol | 4.3.2.1 | D805_RS08240 | -
rxn00347_c0: L-Aspartate ammonia-lyase | L-Aspartate <=> NH3 + Fumarate | cytosol | 3.5.1.38, 4.3.1.1 | D805_RS01305 | -
rxn00340_c0: L-Aspartate:ammonia ligase (AMP-forming) | ATP + NH3 + L-Aspartate => PPi + AMP + 2 H+ + L-Asparagine | cytosol | 6.3.1.1, 6.3.5.4 | - | -

Genes: D805_RS06020, D805_RS08240, D805_RS04075, D805_RS05735, D805_RS02120, D805_RS02640, D805_RS08345, D805_RS03415, D805_RS00050, D805_RS06060, D805_RS07110, D805_RS08725, D805_RS04890, D805_RS02335, D805_RS00320, D805_RS08245, D805_RS04535, D805_RS04530, D805_RS01305